One subsystem of Xylella_fastidiosa_9a5c_SEED_model (yw595/SEED), a genome-scale metabolic model of Xylella fastidiosa 9a5c: 4 reactions and 4 genes.

reaction | equation | compartment | EC | gene rule | PMID
6-Carboxyhexanoyl-CoA:L-alanine C-carboxyhexanoyltransferase | L-Alanine + H+ + Pimeloyl-CoA → CoA + CO2 + 8-Amino-7-oxononanoate | cytosol | 2.3.1.47 | peg.1353 | -
S-Adenosyl-L-methionine:8-amino-7-oxononanoate aminotransferase | S-Adenosyl-L-methionine + 8-Amino-7-oxononanoate ⇌ 7-8-Diaminononanoate + S-Adenosyl-4-methylthio-2-oxobutanoate | cytosol | 2.6.1.62 | peg.189 | -
7,8-Diaminononanoate:carbon-dioxide cyclo-ligase | ATP + CO2 + 7-8-Diaminononanoate → ADP + Phosphate + 3 H+ + Dethiobiotin | cytosol | 6.3.3.3 | peg.2462 | -
Biotin:CoA ligase (AMP-forming) | PPi + Biotinyl-5-AMP → ATP + H+ + BIOT | cytosol | 6.2.1.11 | peg.1791 | -

Subsystem: Biotin biosynthesis